A KEGG organism pathway
Organism: Pseudomonas sp. AN-1 (Prokaryotes > Bacteria > other Gammaproteobacteria > Pseudomonas)
Genes are placed on KEGG's reference pathway by orthology. The organism may not use every step.
Only part of this genome's gene assignments is listed here.

Reaction sequence 1:
Step 1: UDP-glucose => UDP-glucuronate. UDP-glucose + H2O + 2 NAD+ <=> UDP-glucuronate + 2 NADH + 2 H+ (R00286, EC 1.1.1.22). Catalysed by UDPglucose 6-dehydrogenase: SK095_08425, SK095_19795.
Step 2: UDP-glucuronate <=> UDP-D-galacturonate (R01385, EC 5.1.3.6). Catalysed by UDP-glucuronate 4-epimerase: SK095_19800.

The pathway described above: Ascorbate and aldarate metabolism - Pseudomonas sp. AN-1
KEGG pathway psao00053
Class: Metabolism > Carbohydrate metabolism

Modules complete in this genome:
  UDP-GlcA/GalA biosynthesis, UDP-Glc => UDP-GlcA => UDP-GalA (M00999)
